Glutathione metabolism in Ruminococcus sp. CAG:353 & sp. 2789STDY5834938 (metagenomic species pangenome msp_0127)
Subsystem of Gut microbiome atlas model msp_0127, a genome-scale metabolic model of Ruminococcus sp. CAG:353 & sp. 2789STDY5834938 (metagenomic species pangenome msp_0127). It holds 9 reactions.
The model file names no subsystems; reactions are grouped by the subsystem or pathway that their identifiers have in BiGG, VMH, KEGG or MetaCyc, so a group may be only a fragment of its pathway.

1. Isocitrate:NADP+ oxidoreductase (decarboxylating), EC 1.1.1.42
   NADP + Isocitrate -> NADPH + CO2 + 2-Oxoglutarate  (cytosol)

2. glutathione hydralase (periplasmic), EC 2.3.2.2, 3.4.11.4
   H2O + GSH <-> L-Glutamate + Cys-Gly  (cytosol)

3. L-Glutamate:L-cysteine gamma-ligase (ADP-forming), EC 6.3.2.2
   ATP + L-Glutamate + L-Cysteine -> ADP + Phosphate + H+ + gamma-Glutamylcysteine  (cytosol)

4. (5-L-Glutamyl)-L-amino-acid 5-glutamyltransferase (cyclizing), EC 2.3.2.4
   gamma-Glutamylcysteine -> L-Cysteine + 5-Oxoproline  (cytosol)

5. membrane alanyl aminopeptidase, EC 3.4.11.2, 3.4.11.1, 3.4.11.23, 3.4.13.3
   H2O + Cys-Gly <-> Glycine + L-Cysteine  (cytosol)

6. (5-L-Glutamyl)-L-amino-acid 5-glutamyltransferase (cyclizing), EC 2.3.2.4
   (5-L-Glutamyl)-L-amino acid -> 5-Oxoproline + L-Amino acid  (cytosol)

7. S-adenosylmethioninamine:cadaverine 3-aminopropyltransferase, EC 2.5.1.16
   S-Adenosylmethioninamine + Cadaverine -> H+ + 5-Methylthioadenosine + Aminopropylcadaverine  (cytosol)

8. 2'-deoxyribonucleoside-diphosphate:tryparedoxin-disulfide, EC 1.17.4.1
   H2O + 2'-Deoxyribonucleoside diphosphate + Tryparedoxin disulfide -> 2 H+ + Ribonucleoside diphosphate + Tryparedoxin  (cytosol)

9. 2'-deoxyribonucleoside-diphosphate:trypanothione-disulfide, EC 1.17.4.1
   TSH + Ribonucleoside diphosphate -> H2O + TSST + 2'-Deoxyribonucleoside diphosphate  (cytosol)